One subsystem of AGORA2 Bacteroides ovatus SD CC 2a, a genome-scale metabolic model of Bacteroides ovatus SD CC 2a, version 2.01: 14 reactions and 14 genes.

1. ATP phosphoribosyltransferase, EC 2.4.2.17
   ATP + 5-Phospho-alpha-D-ribose 1-diphosphate => Diphosphate + 1-(5-Phosphoribosyl)-ATP  (cytosol)
   Genes: 702444.3.3611_1.peg

2. phosphoribosyl-ATP pyrophosphatase, EC 3.6.1.31
   H2O + 1-(5-Phosphoribosyl)-ATP => H+ + Diphosphate + 1-(5-Phosphoribosyl)-AMP  (cytosol)
   Genes: 702444.3.1256_5_4.peg

3. phosphoribosyl-AMP cyclohydrolase, EC 3.5.4.19
   H2O + 1-(5-Phosphoribosyl)-AMP => 1-(5-Phosphoribosyl)-5-[(5-phosphoribosylamino)methylideneamino]imidazole-4-carboxamide  (cytosol)
   Genes: 702444.3.1256_5_4.peg

4. 1-(5-phosphoribosyl)-5-[(5-phosphoribosylamino)methylideneamino)imidazole-4-carboxamide isomerase, EC 5.3.1.16
   1-(5-Phosphoribosyl)-5-[(5-phosphoribosylamino)methylideneamino]imidazole-4-carboxamide <=> 5-[(5-phospho-1-deoxyribulos-1-ylamino)methylideneamino]-1-(5-phosphoribosyl)imidazole-4-carboxamide  (cytosol)
   Genes: 702444.3.1258_6.peg

5. Imidazole-glycerol-3-phosphate synthase, EC 2.4.2.-
   L-glutamine + 5-[(5-phospho-1-deoxyribulos-1-ylamino)methylideneamino]-1-(5-phosphoribosyl)imidazole-4-carboxamide => 5-Amino-1-(5-Phospho-D-ribosyl)imidazole-4-carboxamide + D-erythro-1-(Imidazol-4-yl)glycerol 3-phosphate + L-glutamate + H+  (cytosol)
   Genes: 702444.3.1259_7.peg

6. imidazoleglycerol-phosphate dehydratase, EC 4.2.1.19
   D-erythro-1-(Imidazol-4-yl)glycerol 3-phosphate => H2O + 3-(Imidazol-4-yl)-2-oxopropyl phosphate  (cytosol)
   Genes: 702444.3.3608_11_8.peg

7. Histidinol-phosphate aminotransferase (EC 2.6.1.9)
   2-Oxoglutarate + L-Histidinol phosphate <=> L-glutamate + 3-(Imidazol-4-yl)-2-oxopropyl phosphate  (cytosol)
   Genes: 702444.3.3171_9.peg or 702444.3.3609_9.peg

8. histidinol-phosphatase, EC 3.1.3.15
   H2O + L-Histidinol phosphate => L-Histidinol + phosphate  (cytosol)
   Genes: 702444.3.2466_11.peg or 702444.3.3608_11_8.peg or 702444.3.3815_11.peg

9. histidinol dehydrogenase, EC 1.1.1.23
   H2O + L-Histidinol + 2 NAD+ => 3 H+ + L-histidine + 2 NADH  (cytosol)
   Genes: 702444.3.3610_15.peg

10. Histidase, EC 4.3.1.3
   L-histidine => Ammonium + Urocanate  (cytosol)
   Genes: 702444.3.peg.1010

11. Urocanase, EC 4.2.1.49
   H2O + Urocanate => 4-Imidazolone-5-propanoate  (cytosol)
   Genes: 702444.3.peg.1006

12. Imidazolonepropionase, EC 3.5.2.7
   4-Imidazolone-5-propanoate + H2O => N-Formimidoyl-L-glutamate + H+  (cytosol)
   Genes: 702444.3.peg.1008

13. L-histidinol:NAD+ oxidoreductase
   L-Histidinol + NAD+ <=> H+ + L-Histidinal + NADH  (cytosol)
   Genes: 702444.3.peg.3610

14. L-histidinal:NAD+ oxidoreductase
   H2O + L-Histidinal + NAD+ => 2 H+ + L-histidine + NADH  (cytosol)
   Genes: 702444.3.peg.3610

Genes: 702444.3.3611_1.peg, 702444.3.peg.1010, 702444.3.3610_15.peg, 702444.3.peg.3610, 702444.3.2466_11.peg, 702444.3.3608_11_8.peg, 702444.3.3815_11.peg, 702444.3.3171_9.peg, 702444.3.3609_9.peg, 702444.3.1259_7.peg, 702444.3.peg.1008, 702444.3.1256_5_4.peg, 702444.3.1258_6.peg, 702444.3.peg.1006

Subsystem: Histidine metabolism